Model Exported from COBRA Toolbox (emilpaulitz/PCM), a genome-scale metabolic model of an organism or community that the file does not name: subsystems with one or two reactions (part 3 of 3)

MetaCyc:plastoquinol-9 biosynthesis I
1. 4-hydroxyphenylpyruvate:oxygen oxidoreductase (hydroxylating,decarboxylating); 1.13.11.27 (R02521)
   O2, oxygen + 3-(4-Hydroxyphenyl)pyruvate => CO2, carbon dioxide + Homogentisate  (chloroplast)
   Genes: AT1G06570

Sesquiterpenoid and triterpenoid biosynthesis
1. (2E,6E)-farnesol:NAD+ 1-oxidoreductase (R10412), EC 1.1.1.354
   NAD+ + (2E,6E)-Farnesol => NADH + H+, proton + 2-trans,6-trans-Farnesal  (chloroplast)
   Genes: GRMZM5G836994_T01.CDS
   Note: Evidence and GPR from Uniprot or BRENDA

Flavonoid biosynthesis
1. UDP-alpha-D-glucose:phloretin 2'-O-D-glucosyltransferase (R12088), EC 2.4.1.357
   UDP-Glucose + Phloretin => Uridine diphosphate + H+, proton + Phlorizin  (chloroplast)
   Genes: GRMZM2G114354_T05.CDS or GRMZM2G114354_T01.CDS or GRMZM2G114354_T03.CDS or GRMZM2G114354_T02.CDS or GRMZM2G114354_T04.CDS
   Note: Evidence and GPR from Uniprot or BRENDA

MetaCyc:octaprenyl diphosphate biosynthesis
1. (2E,6E)-farnesyl-diphosphate:isopentenyl-diphosphate farnesyltranstransferase (adding 5 isopentenyl units) (R09248), EC 2.5.1.90
   3 H+, proton + 5 [PR0101] Isopentenyl_diphosphate + [PR010301] trans_trans-Farnesyl_diphosphate => 5 Diphosphate, Pyrophosphate + all-trans-Octaprenyl diphosphate  (chloroplast)
   Genes: GRMZM2G112728_T05.CDS or GRMZM2G163809_T05.CDS or GRMZM2G112728_T03.CDS or GRMZM2G115077_T01.CDS or GRMZM2G112728_T01.CDS or GRMZM2G163809_T03.CDS or GRMZM2G163809_T06.CDS or GRMZM2G112728_T06.CDS or GRMZM2G112728_T04.CDS or GRMZM2G163809_T04.CDS or GRMZM2G112728_T02.CDS or GRMZM2G163809_T01.CDS or GRMZM2G163809_T02.CDS
   Note: Evidence and GPR from Uniprot or BRENDA

Styrene degradation
1. 4-fumarylacetoacetate fumarylhydrolase (R01364), EC 3.7.1.2
   2 H+, proton + Fumarate + Acetoacetate => H2O, water + 4-Fumarylacetoacetate  (chloroplast)
   Genes: GRMZM2G177937_T02.CDS or GRMZM2G177937_T01.CDS or GRMZM2G177937_T03.CDS or GRMZM2G088305_T01.CDS or GRMZM2G029566_T02.CDS or GRMZM2G093359_T02.CDS or GRMZM2G029566_T01.CDS or GRMZM2G093359_T01.CDS or GRMZM2G029566_T03.CDS
   Note: Evidence and GPR from Uniprot or BRENDA
2. AMID5 (R05551), EC 3.5.1.4
   H2O, water + H+, proton + Acrylamide => Ammonia + Acrylic acid  (chloroplast)
   Genes: GRMZM2G022192_T01.CDS or GRMZM5G819320_T01.CDS or GRMZM2G022192_T03.CDS or GRMZM5G819320_T02.CDS or GRMZM2G022192_T02.CDS or GRMZM2G443495_T02.CDS or GRMZM2G053466_T07.CDS or GRMZM2G169087_T01.CDS or GRMZM2G117614_T01.CDS or GRMZM2G053466_T08.CDS or GRMZM2G117614_T04.CDS or GRMZM2G111309_T01.CDS or GRMZM2G053466_T04.CDS or GRMZM2G443495_T04.CDS or GRMZM2G443495_T05.CDS or GRMZM2G159542_T02.CDS or GRMZM2G117614_T03.CDS or GRMZM2G443495_T01.CDS or GRMZM2G053466_T03.CDS or GRMZM2G159542_T01.CDS or GRMZM2G053466_T01.CDS or GRMZM2G053466_T02.CDS or GRMZM2G103825_T01.CDS or GRMZM2G023023_T01.CDS or GRMZM2G053466_T06.CDS or GRMZM2G443495_T03.CDS or GRMZM2G117614_T02.CDS or GRMZM2G053466_T05.CDS
   Note: Evidence and GPR from Uniprot or BRENDA

MetaCyc:L-arginine degradation X (arginine monooxygenase pathway)
1. 4-guanidinobutanamide amidohydrolase (R03180), EC 3.5.1.4
   H2O, water + H+, proton + 4-Guanidinobutanamide => Ammonia + 4-Guanidinobutanoate  (chloroplast)
   Genes: GRMZM2G022192_T01.CDS or GRMZM5G819320_T01.CDS or GRMZM2G022192_T03.CDS or GRMZM5G819320_T02.CDS or GRMZM2G022192_T02.CDS or GRMZM2G443495_T02.CDS or GRMZM2G053466_T07.CDS or GRMZM2G169087_T01.CDS or GRMZM2G117614_T01.CDS or GRMZM2G053466_T08.CDS or GRMZM2G117614_T04.CDS or GRMZM2G111309_T01.CDS or GRMZM2G053466_T04.CDS or GRMZM2G443495_T04.CDS or GRMZM2G443495_T05.CDS or GRMZM2G159542_T02.CDS or GRMZM2G117614_T03.CDS or GRMZM2G443495_T01.CDS or GRMZM2G053466_T03.CDS or GRMZM2G159542_T01.CDS or GRMZM2G053466_T01.CDS or GRMZM2G053466_T02.CDS or GRMZM2G103825_T01.CDS or GRMZM2G023023_T01.CDS or GRMZM2G053466_T06.CDS or GRMZM2G443495_T03.CDS or GRMZM2G117614_T02.CDS or GRMZM2G053466_T05.CDS
   Note: Evidence and GPR from Uniprot or BRENDA

MetaCyc:indole-3-acetate biosynthesis II
1. indole-3-acetamide amidohydrolase (R03096), EC 3.5.1.4
   H2O, water + H+, proton + (Indol-3-yl)acetamide => Ammonia + Indole-3-acetate  (chloroplast)
   Genes: GRMZM2G022192_T01.CDS or GRMZM5G819320_T01.CDS or GRMZM2G022192_T03.CDS or GRMZM5G819320_T02.CDS or GRMZM2G022192_T02.CDS or GRMZM2G443495_T02.CDS or GRMZM2G053466_T07.CDS or GRMZM2G169087_T01.CDS or GRMZM2G117614_T01.CDS or GRMZM2G053466_T08.CDS or GRMZM2G117614_T04.CDS or GRMZM2G111309_T01.CDS or GRMZM2G053466_T04.CDS or GRMZM2G443495_T04.CDS or GRMZM2G443495_T05.CDS or GRMZM2G159542_T02.CDS or GRMZM2G117614_T03.CDS or GRMZM2G443495_T01.CDS or GRMZM2G053466_T03.CDS or GRMZM2G159542_T01.CDS or GRMZM2G053466_T01.CDS or GRMZM2G053466_T02.CDS or GRMZM2G103825_T01.CDS or GRMZM2G023023_T01.CDS or GRMZM2G053466_T06.CDS or GRMZM2G443495_T03.CDS or GRMZM2G117614_T02.CDS or GRMZM2G053466_T05.CDS
   Note: Evidence and GPR from Uniprot or BRENDA

MetaCyc:pyrimidine deoxyribonucleotides dephosphorylation
1. dUTP nucleotidohydrolase (R02100), EC 3.6.1.23
   H2O, water + H+, proton + dUTP => Diphosphate, Pyrophosphate + dUMP  (chloroplast)
   Genes: unknown gene
   Note: Evidence and GPR from Uniprot or BRENDA

MetaCyc:1D-myo-inositol hexakisphosphate biosynthesis III (Spirodela polyrrhiza)
1. ATP:1D-myo-inositol 3-phosphotransferase; (R07279), EC 2.7.1.64
   Adenosine 5-triphosphate + H+, proton + myo-Inositol => Adenosine 5-diphosphate + 1D-myo-Inositol 3-phosphate  (chloroplast)
   Genes: unknown gene
   Note: Evidence and GPR from Uniprot or BRENDA

MetaCyc:UDP-beta-L-arabinose biosynthesis I (from UDP-alpha-D-xylose)
1. UDP-L-arabinose 4-epimerase (R01473), EC 5.1.3.5
   UDP-L-arabinose <=> UDP-D-xylose  (chloroplast)
   Genes: Potri.016G020000 or Potri.011G156100 or Potri.001G459700 or Potri.006G022000
   Note: Evidence and GPR from Uniprot or BRENDA

MetaCyc:tetrahydrofolate biosynthesis I
1. (7,8-dihydropterin-6-yl)methyl diphosphate:4-aminobenzoate 2-amino-4-hydroxy-7,8-dihydropteridine-6-methenyltransferase (R03067), EC 2.5.1.15
   4-Aminobenzoate; p-ABA + 6-Hydroxymethyl-7,8-dihydropterin diphosphate => Diphosphate, Pyrophosphate + 3 H+, proton + Dihydropteroate  (chloroplast)
   Note: Evidence and GPR from Uniprot or BRENDA

MetaCyc:mannitol biosynthesis
1. D-mannitol-1-phosphate:NADP+ 6-oxidoreductase (R01817), EC 1.1.1.224
   NADPH + 3 H+, proton + D-Mannose 6-phosphate => NADP+ + D-Mannitol 1-phosphate  (chloroplast)
   Genes: Potri.014G144700 or Potri.009G125100
   Note: Evidence and GPR from Uniprot or BRENDA
2. D-mannose-6-phosphate aldose-ketose-isomerase (R00772), EC 5.3.1.8
   2 H+, proton + D-Mannose 6-phosphate => D-Fructose 6-phosphate  (chloroplast)
   Genes: Potri.004G099100 or Potri.017G115500
   Note: Evidence and GPR from Uniprot or BRENDA

MetaCyc:UDP-alpha-D-galacturonate biosynthesis I (from UDP-D-glucuronate)
1. UDP-glucuronate 4-epimerase (R01385), EC 5.1.3.6
   UDP-glucuronate <=> UDP-D-galacturonate  (chloroplast)
   Genes: Potri.006G178500 or Potri.002G116800 or Potri.002G146500 or Potri.001G320000 or Potri.014G068400 or Potri.003G114600 or Potri.018G100400 or Potri.012G128200 or Potri.017G059100
   Note: Evidence and GPR from Uniprot or BRENDA

MetaCyc:phosphatidylethanolamine biosynthesis II
1. ATP:ethanolamine O-phosphotransferase (R01468), EC 2.7.1.82
   Adenosine 5-triphosphate + H+, proton + Ethanolamine => Adenosine 5-diphosphate + Ethanolamine phosphate  (chloroplast)
   Genes: Potri.002G063700 or Potri.005G197500 or Potri.003G193000 or Potri.001G032000 or Potri.006G120700
   Note: Evidence and GPR from Uniprot or BRENDA

MetaCyc:pyrimidine ribonucleosides salvage II
1. cytidine aminohydrolase (R01878), EC 3.5.4.5
   H2O, water + H+, proton + Cytidine => Ammonia + Uridine  (chloroplast)
   Genes: Potri.006G150600 or Potri.018G066400
   Note: Evidence and GPR from Uniprot or BRENDA

MetaCyc:coenzyme A biosynthesis II (eukaryotic)
1. N-[(R)-4'-phosphopantothenoyl]-L-cysteine carboxy-lyase (R03269), EC 4.1.1.36
   (R)-4'-Phosphopantothenoyl-L-cysteine => CO2, carbon dioxide + Pantetheine 4'-phosphate  (chloroplast)
   Genes: Potri.015G089600 or Potri.015G089400
   Note: Evidence and GPR from Uniprot or BRENDA
2. ATP:pantetheine-4'-phosphate adenylyltransferase (R03035), EC 2.7.7.3
   Adenosine 5-triphosphate + H+, proton + Pantetheine 4'-phosphate => Diphosphate, Pyrophosphate + Dephospho-CoA  (chloroplast)
   Note: Evidence and GPR from Uniprot or BRENDA

MetaCyc:UDP-alpha-D-xylose biosynthesis
1. UDP-D-glucuronate carboxy-lyase (UDP-D-xylose-forming) (R01384), EC 4.1.1.35
   UDP-glucuronate => CO2, carbon dioxide + UDP-D-xylose  (chloroplast)
   Genes: Potri.004G189900 or Potri.009G150600 or Potri.014G129200 or Potri.002G204400 or Potri.016G080500 or Potri.008G053100 or Potri.006G214000 or Potri.001G237200 or Potri.010G207200
   Note: Evidence and GPR from Uniprot or BRENDA

MetaCyc:urea degradation II
1. urea amidohydrolase (R00131), EC 3.5.1.5
   H2O, water + 2 H+, proton + Urea => CO2, carbon dioxide + 2 Ammonia  (chloroplast)
   Genes: Potri.008G177900
   Note: Evidence and GPR from Uniprot or BRENDA

MetaCyc:pseudouridine degradation
1. ATP:pseudouridine 5'-phosphotransferase (R03315), EC 2.7.1.83
   Adenosine 5-triphosphate + H+, proton + Pseudouridine => Adenosine 5-diphosphate + Pseudouridine 5'-phosphate  (chloroplast)
   Genes: Potri.004G151600 or Potri.004G152100
   Note: Evidence and GPR from Uniprot or BRENDA
2. uracil hydro-lyase (adding D-ribose 5-phosphate;pseudouridine-5'-phosphate-forming) (R01055), EC 4.2.1.70
   2 H+, proton + Uracil + D-Ribose 5-phosphate <=> H2O, water + Pseudouridine 5'-phosphate  (chloroplast)
   Genes: Potri.013G154200 or Potri.009G048600 or Potri.002G014366 or Potri.005G199300 or Potri.002G014432 or Potri.005G247000 or Potri.001G254001
   Note: Evidence and GPR from Uniprot or BRENDA

MetaCyc:GDP-L-fucose biosynthesis II (from L-fucose)
1. ATP:L-fucose 1-phosphotransferase (R03161), EC 2.7.1.52
   Adenosine 5-triphosphate + H+, proton + L-Fucose => Adenosine 5-diphosphate + L-Fucose 1-phosphate  (chloroplast)
   Genes: Potri.002G174800 or Potri.014G101400
   Note: Evidence and GPR from Uniprot or BRENDA

MetaCyc:allantoin degradation to glyoxylate II
1. ureidoglycine aminohydrolase; (R05554), EC 3.5.3.26
   H2O, water + H+, proton + (S)-Ureidoglycine => Ammonia + (S)-Ureidoglycolate  (chloroplast)
   Genes: Potri.001G150800 or Potri.003G083600
   Note: Evidence and GPR from Uniprot or BRENDA
2. (S)-ureidoglycolate amidohydrolase (decarboxylating) (R00469), EC 3.5.1.116
   H2O, water + 2 H+, proton + (S)-Ureidoglycolate => CO2, carbon dioxide + 2 Ammonia + Glyoxylate  (chloroplast)
   Genes: Potri.010G076100
   Note: Evidence and GPR from Uniprot or BRENDA

Aminobenzoate degradation
1. phenol,NADPH:oxogen oxidoreductase (2-hydroxylating) (R00815), EC 1.14.13.7
   NADPH + O2, oxygen + H+, proton + Phenol => H2O, water + NADP+ + Catechol  (chloroplast)
   Note: Evidence and GPR from Uniprot or BRENDA

MetaCyc:VTC2 cycle
1. GDP-beta-L-galactose:hexose 1-phosphate guanylyltransferase (R07678), EC 2.7.7.69
   D-Mannose 1-phosphate + GDP-L-galactose => beta-L-Galactose 1-phosphate + GDP-mannose  (chloroplast)
   Genes: Potri.001G355600 or Potri.011G087200 or Potri.017G126100
   Note: Evidence and GPR from Uniprot or BRENDA

MetaCyc:biotin biosynthesis from 8-amino-7-oxononanoate I
1. S-adenosyl-L-methionine:8-amino-7-oxononanoate aminotransferase (R03231), EC 2.6.1.62
   S-Adenosylmethionine + 8-Amino-7-oxononanoate <=> S-Adenosyl-4-methylthio-2-oxobutanoate + 7,8-Diaminononanoate  (chloroplast)
   Genes: Potri.006G170400 or Potri.018G095601
   Note: Evidence and GPR from Uniprot or BRENDA
2. 7,8-diaminononanoate:carbon-dioxide cyclo-ligase (R03182), EC 6.3.3.3
   Adenosine 5-triphosphate + CO2, carbon dioxide + 7,8-Diaminononanoate => Adenosine 5-diphosphate + Orthophosphate + 2 H+, proton + Dethiobiotin  (chloroplast)
   Genes: Potri.006G170400 or Potri.018G095601
   Note: Evidence and GPR from Uniprot or BRENDA

MetaCyc:UDP-alpha-D-galacturonate biosynthesis II (from D-galacturonate)
1. ATP:D-galacturonate 1-phosphotransferase (R01980), EC 2.7.1.44
   Adenosine 5-triphosphate + H+, proton + D-Galacturonate => Adenosine 5-diphosphate + 1-Phospho-alpha-D-galacturonate  (chloroplast)
   Genes: Potri.018G132300 or Potri.006G070500
   Note: Evidence and GPR from Uniprot or BRENDA

Polyketide sugar unit biosynthesis
1. dTDP-4-dehydro-6-deoxy-alpha-D-glucose 3,5-epimerase; (R06514), EC 5.1.3.13
   dTDP-4-oxo-6-deoxy-D-glucose => dTDP-4-dehydro-beta-L-rhamnose  (chloroplast)
   Genes: Potri.001G112000 or Potri.003G120000 or Potri.018G008800
   Note: Evidence and GPR from Uniprot or BRENDA
2. dTDP-beta-L-rhamnose:NADP+ 4-oxidoreductase; (R02777), EC 1.1.1.133
   NADPH + H+, proton + dTDP-4-dehydro-beta-L-rhamnose => NADP+ + dTDP-L-rhamnose  (chloroplast)
   Genes: Potri.001G112000 or Potri.003G120000 or Potri.018G008800
   Note: Evidence and GPR from Uniprot or BRENDA

MetaCyc:6-hydroxymethyl-dihydropterin diphosphate biosynthesis I
1. 7,8-dihydroneopterin 3'-triphosphate diphosphohydrolase (R04638), EC 3.6.1.67
   H2O, water + 7,8-Dihydroneopterin 3'-triphosphate => Diphosphate, Pyrophosphate + 3 H+, proton + Dihydroneopterin phosphate  (chloroplast)
   Genes: Potri.008G114300 or Potri.008G114400 or Potri.010G131700
   Note: Evidence and GPR from Uniprot or BRENDA
2. 7,8-dihydroneopterin glycolaldehyde-lyase [6-(hydroxymethyl)-7,8-dihydropterin-forming] (R03504), EC 4.1.2.25
   7,8-Dihydroneopterin => 6-(Hydroxymethyl)-7,8-dihydropterin + Glycolaldehyde  (chloroplast)
   Genes: Potri.016G067200
   Note: Evidence and GPR from Uniprot or BRENDA

Steroid hormone biosynthesis
1. estradiol-17beta:NADP+ 17-oxidoreductase (R02353), EC 1.1.1.51, 1.1.1.62
   NADP+ + Estradiol-17beta <=> NADPH + H+, proton + Estrone  (chloroplast)
   Genes: Potri.005G136200 or Potri.019G114100 or Potri.014G185500 or Potri.T049500 or Potri.007G040900 or Potri.019G073200 or Potri.T163600 or Potri.016G048800 or Potri.012G101900 or Potri.013G100200 or Potri.016G048900 or Potri.015G099900 or Potri.015G100101 or Potri.015G100000 or Potri.T163700 or Potri.012G102000
   Note: Evidence and GPR from Uniprot or BRENDA

Anthocyanin biosynthesis
1. UDP-glucose:anthocyanidin 3-O-D-glucosyltransferase (R06535), EC 2.4.1.115
   UDP-Glucose + Cyanidin => Uridine diphosphate + H+, proton + Cyanidin 3-O-glucoside  (chloroplast)
   Genes: Potri.006G007300 or Potri.016G017400 or Potri.016G017166 or Potri.007G030300 or Potri.007G030200 or Potri.019G090400 or Potri.013G143900 or Potri.018G096000 or Potri.006G007501 or Potri.014G041800 or Potri.007G029800 or Potri.006G179700 or Potri.006G007100 or Potri.013G118700 or Potri.006G007200 or Potri.007G030500 or Potri.006G007700 or Potri.006G171000 or Potri.007G030400 or Potri.014G026300 or Potri.009G133300 or Potri.009G078400
   Note: Evidence and GPR from Uniprot or BRENDA

MetaCyc:anthocyanidin modification (Arabidopsis)
1. UDP-glucose:anthocyanidin 3-O-D-glucosyltransferase (R06535), EC 2.4.1.115
   UDP-Glucose + Cyanidin => Uridine diphosphate + H+, proton + Cyanidin 3-O-glucoside  (chloroplast)
   Genes: Potri.006G007300 or Potri.016G017400 or Potri.016G017166 or Potri.007G030300 or Potri.007G030200 or Potri.019G090400 or Potri.013G143900 or Potri.018G096000 or Potri.006G007501 or Potri.014G041800 or Potri.007G029800 or Potri.006G179700 or Potri.006G007100 or Potri.013G118700 or Potri.006G007200 or Potri.007G030500 or Potri.006G007700 or Potri.006G171000 or Potri.007G030400 or Potri.014G026300 or Potri.009G133300 or Potri.009G078400
   Note: Evidence and GPR from Uniprot or BRENDA

MetaCyc:allantoin degradation to ureidoglycolate I (urea producing)
1. (S)-allantoin amidohydrolase (R02425), EC 3.5.2.5
   H2O, water + (S)-Allantoin => Allantoate  (chloroplast)
   Genes: Potri.004G041800 or Potri.011G051100
   Note: Evidence and GPR from Uniprot or BRENDA
2. allantoate amidinohydrolase (R02422), EC 3.5.3.4
   H2O, water + Allantoate => Urea + (S)-Ureidoglycolate  (chloroplast)
   Note: Evidence and GPR from Uniprot or BRENDA

MetaCyc:GDP-L-fucose biosynthesis I (from GDP-D-mannose)
1. GDP-alpha-D-mannose 4,6-hydro-lyase (GDP-4-dehydro-alpha-D-rhamnose-forming); (R00888), EC 4.2.1.47
   GDP-mannose => H2O, water + GDP-4-dehydro-6-deoxy-D-mannose  (chloroplast)
   Genes: Potri.005G116200 or Potri.007G013900
   Note: Evidence and GPR from Uniprot or BRENDA

Chlorocyclohexane and chlorobenzene degradation
1. 2,4-dichlorophenol,NADPH:oxygen oxidoreductase(6-hydroxylating) (R03997), EC 1.14.13.20
   NADPH + O2, oxygen + H+, proton + 2,4-Dichlorophenol => H2O, water + NADP+ + 3,5-Dichlorocatechol  (chloroplast)
   Genes: Potri.008G178400
   Note: Evidence and GPR from Uniprot or BRENDA
2. 4-carboxymethylenebut-2-en-4-olide lactonohydrolase (R06838), EC 3.1.1.45
   H2O, water + trans-4-Carboxymethylenebut-2-en-4-olide => 2-Maleylacetate  (chloroplast)
   Genes: Potri.008G201400
   Note: Evidence and GPR from Uniprot or BRENDA

Degradation of aromatic compounds
1. 2,4-dichlorophenol,NADPH:oxygen oxidoreductase(6-hydroxylating) (R03997), EC 1.14.13.20
   NADPH + O2, oxygen + H+, proton + 2,4-Dichlorophenol => H2O, water + NADP+ + 3,5-Dichlorocatechol  (chloroplast)
   Genes: Potri.008G178400
   Note: Evidence and GPR from Uniprot or BRENDA

MetaCyc:L-asparagine degradation I
1. L-asparagine amidohydrolase (R00485), EC 3.5.1.1, 3.5.1.38, 3.5.5.4
   H2O, water + L-Asparagine => Ammonia + Aspartate  (chloroplast)
   Genes: Potri.004G199600 or Potri.006G207700 or Potri.009G161001 or Potri.016G074200 or Potri.002G122900 or Potri.014G080600 or Potri.012G063400 or Potri.014G022900
   Note: Evidence and GPR from Uniprot or BRENDA

MetaCyc:guanine and guanosine salvage III
1. ATP:guanosine 5'-phosphotransferase (R01228), EC 2.7.1.73
   Adenosine 5-triphosphate + H+, proton + Guanosine => Adenosine 5-diphosphate + GMP  (chloroplast)
   Note: Evidence and GPR from Uniprot or BRENDA

MetaCyc:4-aminobutanoate degradation I
1. succinate-semialdehyde:NAD+ oxidoreductase (R00713), EC 1.2.1.16, 1.2.1.24
   H2O, water + NAD+ + Succinate semialdehyde => NADH + H+, proton + Succinate  (chloroplast)
   Genes: Potri.016G102000 or Potri.010G174000 or Potri.008G081900
   Note: Evidence and GPR from Uniprot or BRENDA
2. 4-aminobutanoate:2-oxoglutarate aminotransferase (R01648), EC 2.6.1.19
   alpha-Ketoglutarate, 2-Oxoglutarate + H+, proton + 4-Aminobutanoate <=> Glutamate + Succinate semialdehyde  (chloroplast)
   Genes: Potri.016G018500 or Potri.006G020900
   Note: Evidence and GPR from Uniprot or BRENDA

MetaCyc:4-aminobutanoate degradation IV
1. succinate-semialdehyde:NAD+ oxidoreductase (R00713), EC 1.2.1.16, 1.2.1.24
   H2O, water + NAD+ + Succinate semialdehyde => NADH + H+, proton + Succinate  (chloroplast)
   Genes: Potri.016G102000 or Potri.010G174000 or Potri.008G081900
   Note: Evidence and GPR from Uniprot or BRENDA

MetaCyc:pyruvate fermentation to (S)-lactate
1. (S)-lactate:NAD+ oxidoreductase (R00703), EC 1.1.1.27
   NAD+ + (S)-Lactate <=> NADH + Pyruvate + 2 H+, proton  (chloroplast)
   Genes: Potri.003G111200 or Potri.001G122400
   Note: Evidence and GPR from Uniprot or BRENDA

MetaCyc:pyrimidine deoxyribonucleosides salvage
1. deoxycytidine aminohydrolase (R02485), EC 3.5.4.5
   H2O, water + H+, proton + Deoxycytidine => Ammonia + Deoxyuridine  (chloroplast)
   Genes: Potri.006G150600 or Potri.018G066400
   Note: Evidence and GPR from Uniprot or BRENDA

MetaCyc:S-methyl-5'-thioadenosine degradation I
1. methylthioadenosine methylthioribohydrolase (R01401), EC 3.2.2.16, 3.2.2.9
   H2O, water + 5'-Methylthioadenosine => Adenine + 5-Methylthio-D-ribose  (chloroplast)
   Genes: Potri.004G167200 or Potri.019G050200
   Note: Evidence and GPR from Uniprot or BRENDA
2. ATP:S5-methyl-5-thio-D-ribose 1-phosphotransferase (R04143), EC 2.7.1.100
   Adenosine 5-triphosphate + H+, proton + 5-Methylthio-D-ribose => Adenosine 5-diphosphate + S-Methyl-5-thio-D-ribose 1-phosphate  (chloroplast)
   Genes: Potri.009G094800 or Potri.001G299700
   Note: Evidence and GPR from Uniprot or BRENDA

MetaCyc:heme a biosynthesis
1. (2E,6E)-farnesyl-diphosphate:protoheme IX farnesyltranstransferase (R07411), EC 2.5.1.141
   H2O, water + 2 H+, proton + [PR010301] trans_trans-Farnesyl_diphosphate + Heme => Diphosphate, Pyrophosphate + Heme O  (chloroplast)
   Genes: Potri.002G216100
   Note: Evidence and GPR from Uniprot or BRENDA

Lipopolysaccharide biosynthesis
1. UDP-3-O-[(3R)-3-hydroxymyristoyl]-N-acetylglucosamine amidohydrolase (R04587), EC 3.5.1.108
   H2O, water + UDP-3-O-(3-hydroxytetradecanoyl)-N-acetylglucosamine => Acetate + H+, proton + UDP-3-O-(3-hydroxytetradecanoyl)-D-glucosamine  (chloroplast)
   Genes: Potri.010G106400 or Potri.T177300
   Note: Evidence and GPR from Uniprot or BRENDA

MetaCyc:fructose 2,6-bisphosphate biosynthesis
1. ATP:D-fructose-6-phosphate 2-phosphotransferase (R13202), EC 2.7.1.105
   Adenosine 5-triphosphate + H+, proton + D-Fructose 6-phosphate => Adenosine 5-diphosphate + beta-D-Fructose 2,6-bisphosphate  (chloroplast)
   Genes: Potri.014G145900 or Potri.005G037900 or Potri.001G279100 or Potri.009G073800
   Note: Evidence and GPR from Uniprot or BRENDA

MetaCyc:cyanide degradation
1. L-cysteine hydrogen-sulfide-lyase (adding HCN) (R03524), EC 4.4.1.9
   Cysteine + Hydrogen cyanide <=> H+, proton + Hydrosulfide + 3-Cyano-L-alanine  (chloroplast)
   Genes: Potri.002G160800 or Potri.014G086300
   Note: Evidence and GPR from Uniprot or BRENDA

MetaCyc:cyanide detoxification I
1. L-cysteine hydrogen-sulfide-lyase (adding HCN) (R03524), EC 4.4.1.9
   Cysteine + Hydrogen cyanide <=> H+, proton + Hydrosulfide + 3-Cyano-L-alanine  (chloroplast)
   Genes: Potri.002G160800 or Potri.014G086300
   Note: Evidence and GPR from Uniprot or BRENDA
2. L-asparagine hydro-lyase (3-cyanoalanine-forming) (R01267), EC 3.5.5.4, 4.2.1.65
   H2O, water + 3-Cyano-L-alanine => L-Asparagine  (chloroplast)
   Genes: Potri.004G199600 or Potri.006G207700 or Potri.009G161001 or Potri.016G074200
   Note: Evidence and GPR from Uniprot or BRENDA

MetaCyc:cinnamate esters biosynthesis
1. UDPglucose:trans-cinnamate beta-D-glucosyltransferase (R02256), EC 2.4.1.177
   UDP-Glucose + trans-Cinnamate => Uridine diphosphate + H+, proton + trans-Cinnamoyl beta-D-glucoside  (chloroplast)
   Genes: Potri.001G303400 or Potri.009G099100 or Potri.001G303801 or Potri.001G303500 or Potri.007G049600 or Potri.009G095500 or Potri.005G008100 or Potri.001G303700 or Potri.001G303000 or Potri.009G098966 or Potri.005G036100 or Potri.009G098400 or Potri.001G303600 or Potri.014G024900 or Potri.001G303200 or Potri.001G302300 or Potri.001G302400 or Potri.009G099032 or Potri.001G303300
   Note: Evidence and GPR from Uniprot or BRENDA

MetaCyc:D-mannose degradation I
1. D-mannose-6-phosphate aldose-ketose-isomerase (R00772), EC 5.3.1.8
   2 H+, proton + D-Mannose 6-phosphate => D-Fructose 6-phosphate  (chloroplast)
   Genes: Potri.004G099100 or Potri.017G115500
   Note: Evidence and GPR from Uniprot or BRENDA

MetaCyc:coniferin metabolism
1. coniferin beta-D-glucosidase (R02595), EC 3.2.1.126
   H2O, water + Coniferin => Glucose + Coniferyl alcohol  (chloroplast)
   Note: Evidence and GPR from Uniprot or BRENDA

MetaCyc:glycerol degradation I
1. ATP:glycerol 3-phosphotransferase (R00847), EC 2.7.1.30
   Adenosine 5-triphosphate + Glycerol <=> Adenosine 5-diphosphate + H+, proton + sn-Glycerol 3-phosphate  (chloroplast)
   Genes: Potri.009G122300 or Potri.003G030900
   Note: Evidence and GPR from Uniprot or BRENDA

MetaCyc:UDP-beta-L-rhamnose biosynthesis
1. UDP-glucose 4,6-hydro-lyase (UDP-4-dehydro-6-deoxy-D-glucose-forming) (R00293), EC 4.2.1.76
   UDP-Glucose + 2 H+, proton => H2O, water + UDP-4-dehydro-6-deoxy-D-glucose  (chloroplast)
   Genes: Potri.001G383500 or Potri.011G103700 or Potri.006G272700
   Note: Evidence and GPR from Uniprot or BRENDA

MetaCyc:L-serine biosynthesis II
1. L-serine:pyruvate aminotransferase (R00585), EC 2.6.1.51
   Pyruvate + Serine + H+, proton <=> L-Alanine + Hydroxypyruvate  (chloroplast)
   Genes: Potri.001G253300 or Potri.009G047700
   Note: Evidence and GPR from Uniprot or BRENDA

MetaCyc:UDP-alpha-D-glucuronate biosynthesis (from myo-inositol)
1. ATP:D-glucuronate 1-phosphotransferase (R01476), EC 2.7.1.43
   Adenosine 5-triphosphate + H+, proton + D-Glucuronate => Adenosine 5-diphosphate + D-Glucuronate 1-phosphate  (chloroplast)
   Genes: Potri.001G343400
   Note: Evidence and GPR from Uniprot or BRENDA

Pentose and glucuronate interconversions
1. ATP:D-glucuronate 1-phosphotransferase (R01476), EC 2.7.1.43
   Adenosine 5-triphosphate + H+, proton + D-Glucuronate => Adenosine 5-diphosphate + D-Glucuronate 1-phosphate  (chloroplast)
   Genes: Potri.001G343400
   Note: Evidence and GPR from Uniprot or BRENDA
2. UDP-glucose:NAD+ 6-oxidoreductase (R00286), EC 1.1.1.22
   H2O, water + 2 NAD+ + UDP-Glucose => 2 NADH + UDP-glucuronate  (chloroplast)
   Genes: Potri.008G094300 or Potri.010G159800 or Potri.017G092000 or Potri.004G118600
   Note: Evidence and GPR from Uniprot or BRENDA

MetaCyc:trehalose biosynthesis I
1. UDP-glucose:D-glucose-6-phosphate 1-alpha-D-glucosyltransferase (R00836), EC 2.4.1.15
   UDP-Glucose + D-Glucose 6-phosphate => Uridine diphosphate + H+, proton + alpha,alpha'-Trehalose 6-phosphate  (chloroplast)
   Genes: Potri.001G139500 or Potri.006G175500 or Potri.015G074000 or Potri.010G104500 or Potri.018G097700 or Potri.008G136500 or Potri.012G078500 or Potri.011G070900 or Potri.003G094500 or Potri.004G061500 or Potri.001G383600 or Potri.011G103900 or Potri.004G064600
   Note: Evidence and GPR from Uniprot or BRENDA

MetaCyc:glycine biosynthesis
1. L-threonine acetaldehyde-lyase (glycine-forming) (R00751), EC 4.1.2.48, 4.1.2.5
   L-Threonine <=> Glycine + Acetaldehyde  (chloroplast)
   Genes: Potri.013G046400 or Potri.019G018500
   Note: Evidence and GPR from Uniprot or BRENDA

MetaCyc:UDP-alpha-D-glucuronate biosynthesis (from UDP-glucose)
1. UDP-glucose:NAD+ 6-oxidoreductase (R00286), EC 1.1.1.22
   H2O, water + 2 NAD+ + UDP-Glucose => 2 NADH + UDP-glucuronate  (chloroplast)
   Genes: Potri.008G094300 or Potri.010G159800 or Potri.017G092000 or Potri.004G118600
   Note: Evidence and GPR from Uniprot or BRENDA

MetaCyc:L-methionine degradation I (to L-homocysteine)
1. S-adenosyl-L-homocysteine hydrolase (R00192), EC 3.13.2.1
   H2O, water + Adenosylhomocysteine => Homocysteine + Adenosine  (chloroplast)
   Genes: Potri.001G320500 or Potri.017G059400
   Note: Evidence and GPR from Uniprot or BRENDA

MetaCyc:sphingolipid biosynthesis (plants)
1. ATP:sphinganine 1-phosphotransferase (R02976), EC 2.7.1.91
   Adenosine 5-triphosphate + H+, proton + Sphinganine => Adenosine 5-diphosphate + Sphinganine 1-phosphate  (chloroplast)
   Genes: Potri.010G255600 or Potri.011G043500 or Potri.008G002100
   Note: Evidence and GPR from Uniprot or BRENDA

Sphingolipid metabolism
1. ATP:sphinganine 1-phosphotransferase (R02976), EC 2.7.1.91
   Adenosine 5-triphosphate + H+, proton + Sphinganine => Adenosine 5-diphosphate + Sphinganine 1-phosphate  (chloroplast)
   Genes: Potri.010G255600 or Potri.011G043500 or Potri.008G002100
   Note: Evidence and GPR from Uniprot or BRENDA
2. sphinganine-1-phosphate pamlmitaldehyde-lyase (R02464), EC 4.1.2.27
   Sphinganine 1-phosphate => Hexadecanal + Ethanolamine phosphate  (chloroplast)
   Genes: Potri.003G168801 or Potri.001G059000
   Note: Evidence and GPR from Uniprot or BRENDA